One subsystem of Lactobacillus_reuteri_CF48_3A_ (opencobra/cobratoolbox), a genome-scale metabolic model of Limosilactobacillus reuteri CF48-3A: 4 reactions and 2 genes.

1. Glycochenodeoxycholate hydrolysis by bile salt hydrolase (EC 3.5.1.24)
   glycochenodeoxycholate + H2O => H+ + chenodeoxycholate + Glycine  (extracellular space)
   Genes: 525341.3.peg.933 and 525341.3.peg.934

2. Glycocholate hydrolysis by bile salt hydrolase (EC 3.5.1.24)
   glycocholate + H2O => H+ + Cholate + Glycine  (extracellular space)
   Genes: 525341.3.peg.933 and 525341.3.peg.934

3. Taurochenodeoxycholate hydrolysis by bile salt hydrolase (EC 3.5.1.24, EC 3.5.1.74)
   H2O + taurochenodeoxycholate => H+ + chenodeoxycholate + Taurine  (extracellular space)
   Genes: 525341.3.peg.933 and 525341.3.peg.934

4. Taurocholate hydrolysis by bile salt hydrolase (EC 3.5.1.24)
   H2O + taurocholate => H+ + Cholate + Taurine  (extracellular space)
   Genes: 525341.3.peg.933 and 525341.3.peg.934

Genes: 525341.3.peg.933, 525341.3.peg.934

Subsystem: Bile acid metabolism